Cardiolipin Biosynthesis CL(14:0/14:1(9Z)/18:2(9Z,12Z)/22:0) (SMP0096388, PW097411)

Organism: Drosophila melanogaster
Category: Metabolic

Description
Cardiolipin (CL) is an important component of the inner mitochondrial membrane where it constitutes about 20% of the total lipid composition. It is essential for the optimal function of numerous enzymes that are involved in mitochondrial energy metabolism (Wikipedia). Cardiolipin biosynthesis occurs mainly in the mitochondria, but there also exists an alternative synthesis route for CDP-diacylglycerol that takes place in the endoplasmic reticulum. This second route may supplement this pathway. All membrane-localized enzymes are coloured dark green in the image. First, dihydroxyacetone phosphate (or glycerone phosphate) from glycolysis is used by the cytosolic enzyme glycerol-3-phosphate dehydrogenase [NAD(+)] to synthesize sn-glycerol 3-phosphate. Second, the mitochondrial outer membrane enzyme glycerol-3-phosphate acyltransferase esterifies an acyl-group to the sn-1 position of sn-glycerol 3-phosphate to form 1-acyl-sn-glycerol 3-phosphate (lysophosphatidic acid or LPA). Third, the enzyme 1-acyl-sn-glycerol-3-phosphate acyltransferase converts LPA into phosphatidic acid (PA or 1,2-diacyl-sn-glycerol 3-phosphate) by esterifying an acyl-group to the sn-2 position of the glycerol backbone. PA is then transferred to the inner mitochondrial membrane to continue cardiolipin synthesis. Fourth, magnesium-dependent phosphatidate cytidylyltransferase catalyzes the conversion of PA into CDP-diacylglycerol. Fifth, CDP-diacylglycerol--glycerol-3-phosphate 3-phosphatidyltransferase synthesizes phosphatidylglycerophosphate (PGP). Sixth, phosphatidylglycerophosphatase and protein-tyrosine phosphatase dephosphorylates PGP to form phosphatidylglycerol (PG). Last, cardiolipin synthase catalyzes the synthesis of cardiolipin by transferring a phosphatidyl group from a second CDP-diacylglycerol to PG. It requires a divalent metal cation cofactor.

Proteins
Phosphatidate cytidylyltransferase (CdsA-RA, B6IDT4); BcDNA.GH07066 (mino, Q9Y137); 1-acyl-sn-glycerol-3-phosphate acyltransferase (Agpat1, Q9VYJ4); Glycerol-3-phosphate dehydrogenase [NAD(+)], cytoplasmic (Gpdh, Q9VML0); CDP-diacylglycerol--glycerol-3-phosphate 3-phosphatidyltransferase (PL D, Q9VE36); Phosphatidylglycerophosphatase and protein-tyrosine phosphatase 1 (PTPMT1, Q9VCI6); Probable cardiolipin synthase (CMP-forming) (CLS, Q9VBN4)

Metabolites
CDP-DG(14:0/14:1(9Z)); CDP-DG(18:2(9Z,12Z)/22:0); CL(14:0/14:1(9Z)/18:2(9Z,12Z)/22:0); Coenzyme A; Cytidine monophosphate; Cytidine triphosphate; Dihydroxyacetone phosphate; Glycerol 3-phosphate; Hydrogen Ion; LPA(14:0/0:0); Myristoleoyl-CoA; NAD; NADH; PA(14:0/14:1(9Z)); PG(14:0/14:1(9Z)); PGP(14:0/14:1(9Z)); Phosphate; Pyrophosphate; Tetradecanoyl-CoA; Water

Reactions and transport
1. NADH + Dihydroxyacetone phosphate + Hydrogen Ion => NAD + Glycerol 3-phosphate; catalyst: Glycerol-3-phosphate dehydrogenase [NAD(+)], cytoplasmic (Gpdh)
2. Tetradecanoyl-CoA + Glycerol 3-phosphate => Coenzyme A + LPA(14:0/0:0); catalyst: BcDNA.GH07066 (mino)
3. LPA(14:0/0:0) + Myristoleoyl-CoA => Coenzyme A + PA(14:0/14:1(9Z)); catalyst: 1-acyl-sn-glycerol-3-phosphate acyltransferase (Agpat1)
4. Transport: PA(14:0/14:1(9Z)) [Mitochondrial Outer Membrane] => PA(14:0/14:1(9Z)) [Mitochondrial Inner Membrane]
5. PA(14:0/14:1(9Z)) + Cytidine triphosphate => CDP-DG(14:0/14:1(9Z)) + Pyrophosphate; catalyst: Phosphatidate cytidylyltransferase (CdsA-RA); EC 2.7.7.41
6. CDP-DG(14:0/14:1(9Z)) + Glycerol 3-phosphate => Cytidine monophosphate + PGP(14:0/14:1(9Z)); catalyst: CDP-diacylglycerol--glycerol-3-phosphate 3-phosphatidyltransferase (PL D); EC 2.7.8.5
7. Water + PGP(14:0/14:1(9Z)) => PG(14:0/14:1(9Z)) + Phosphate; catalyst: Phosphatidylglycerophosphatase and protein-tyrosine phosphatase 1 (PTPMT1)
8. CDP-DG(18:2(9Z,12Z)/22:0) + PG(14:0/14:1(9Z)) => Cytidine monophosphate + CL(14:0/14:1(9Z)/18:2(9Z,12Z)/22:0); catalyst: Probable cardiolipin synthase (CMP-forming) (CLS)

Linked pathways
Glycolysis via Dihydroxyacetone phosphate